A KEGG organism pathway
Organism: Halorussus limi (Prokaryotes > Archaea > Methanobacteriota > Halorussus)
Projected from a reference pathway through KEGG orthologs, so not all of it need apply to this organism.

[Reaction sequence 1 (genes listed for only part of it)]
Step 1: Palmitoyl-CoA => trans-Hexadec-2-enoyl-CoA. Palmitoyl-CoA + FAD <=> trans-Hexadec-2-enoyl-CoA + FADH2 (R01279, EC 1.3.8.7). Catalysed by acyl-CoA dehydrogenase: M0R89_10000, M0R89_21415.
Step 2: trans-Hexadec-2-enoyl-CoA <=> (S)-3-Hydroxyhexadecanoyl-CoA. Reaction R04738. No gene is listed for this step.
Step 3: (S)-3-Hydroxyhexadecanoyl-CoA <=> 3-Oxopalmitoyl-CoA. Reaction R04737. No gene is listed for this step.
Step 4: 3-Oxopalmitoyl-CoA <=> Tetradecanoyl-CoA + Acetyl-CoA. Tetradecanoyl-CoA + Acetyl-CoA <=> CoA + 3-Oxopalmitoyl-CoA (R03991, EC 2.3.1.16). Catalysed by acetyl-CoA acyltransferase: M0R89_04850.
Step 5: Tetradecanoyl-CoA => trans-Tetradec-2-enoyl-CoA. Tetradecanoyl-CoA + FAD <=> trans-Tetradec-2-enoyl-CoA + FADH2 (R03990, EC 1.3.8.7). Catalysed by acyl-CoA dehydrogenase: M0R89_10000, M0R89_21415.
Step 6: trans-Tetradec-2-enoyl-CoA <=> (S)-3-Hydroxytetradecanoyl-CoA. Reaction R04740. No gene is listed for this step.
Step 7: (S)-3-Hydroxytetradecanoyl-CoA <=> 3-Oxotetradecanoyl-CoA. Reaction R04739. No gene is listed for this step.
Step 8: 3-Oxotetradecanoyl-CoA <=> Lauroyl-CoA + Acetyl-CoA. Lauroyl-CoA + Acetyl-CoA <=> CoA + 3-Oxotetradecanoyl-CoA (R03858, EC 2.3.1.16). Catalysed by acetyl-CoA acyltransferase: M0R89_04850.
Step 9: Lauroyl-CoA => 2-trans-Dodecenoyl-CoA. Lauroyl-CoA + FAD <=> 2-trans-Dodecenoyl-CoA + FADH2 (R03857, EC 1.3.8.7). Catalysed by acyl-CoA dehydrogenase: M0R89_10000, M0R89_21415.
Step 10: 2-trans-Dodecenoyl-CoA <=> (S)-3-Hydroxydodecanoyl-CoA. Reaction R04170. No gene is listed for this step.
Step 11: (S)-3-Hydroxydodecanoyl-CoA <=> 3-Oxododecanoyl-CoA. Reaction R04741. No gene is listed for this step.
Step 12: 3-Oxododecanoyl-CoA <=> Decanoyl-CoA + Acetyl-CoA. Decanoyl-CoA + Acetyl-CoA <=> CoA + 3-Oxododecanoyl-CoA (R04742, EC 2.3.1.16). Catalysed by acetyl-CoA acyltransferase: M0R89_04850.
Step 13: Decanoyl-CoA => trans-Dec-2-enoyl-CoA. Decanoyl-CoA + FAD <=> trans-Dec-2-enoyl-CoA + FADH2 (R04754, EC 1.3.8.7). Catalysed by acyl-CoA dehydrogenase: M0R89_10000, M0R89_21415.
Step 14: trans-Dec-2-enoyl-CoA <=> (S)-Hydroxydecanoyl-CoA. Reaction R04744. No gene is listed for this step.
Step 15: (S)-Hydroxydecanoyl-CoA <=> 3-Oxodecanoyl-CoA. Reaction R04743. No gene is listed for this step.
Step 16: 3-Oxodecanoyl-CoA <=> Octanoyl-CoA + Acetyl-CoA. Octanoyl-CoA + Acetyl-CoA <=> CoA + 3-Oxodecanoyl-CoA (R03778, EC 2.3.1.16). Catalysed by acetyl-CoA acyltransferase: M0R89_04850.
Step 17: Octanoyl-CoA => trans-Oct-2-enoyl-CoA. Octanoyl-CoA + FAD <=> trans-Oct-2-enoyl-CoA + FADH2 (R03777, EC 1.3.8.7). Catalysed by acyl-CoA dehydrogenase: M0R89_10000, M0R89_21415.
Step 18: trans-Oct-2-enoyl-CoA <=> (S)-3-Hydroxyoctanoyl-CoA. Reaction R04746. No gene is listed for this step.
Step 19: (S)-3-Hydroxyoctanoyl-CoA <=> 3-Oxooctanoyl-CoA. Reaction R04745. No gene is listed for this step.
Step 20: 3-Oxooctanoyl-CoA <=> Hexanoyl-CoA + Acetyl-CoA. Hexanoyl-CoA + Acetyl-CoA <=> CoA + 3-Oxooctanoyl-CoA (R04747, EC 2.3.1.16). Catalysed by acetyl-CoA acyltransferase: M0R89_04850.
Step 21: Hexanoyl-CoA => trans-Hex-2-enoyl-CoA. Hexanoyl-CoA + FAD <=> trans-Hex-2-enoyl-CoA + FADH2 (R04751, EC 1.3.8.7). Catalysed by acyl-CoA dehydrogenase: M0R89_10000, M0R89_21415.
Step 22: trans-Hex-2-enoyl-CoA <=> (S)-Hydroxyhexanoyl-CoA. Reaction R04749. No gene is listed for this step.
Step 23: (S)-Hydroxyhexanoyl-CoA <=> 3-Oxohexanoyl-CoA. Reaction R04748. No gene is listed for this step.
Step 24: 3-Oxohexanoyl-CoA <=> Butanoyl-CoA + Acetyl-CoA. Acetyl-CoA + Butanoyl-CoA <=> CoA + 3-Oxohexanoyl-CoA (R01177, EC 2.3.1.16, 2.3.1.9). Catalysed by acetyl-CoA C-acetyltransferase: M0R89_14495, M0R89_16945, M0R89_17155; acetyl-CoA acyltransferase: M0R89_04850.
Step 25: Butanoyl-CoA <=> Crotonoyl-CoA. Butanoyl-CoA + FAD <=> FADH2 + Crotonoyl-CoA (R01175, EC 1.3.8.7). Catalysed by acyl-CoA dehydrogenase: M0R89_10000, M0R89_21415.
Step 26: Crotonoyl-CoA <=> (S)-3-Hydroxybutanoyl-CoA. Reaction R03026. No gene is listed for this step.
Step 27: (S)-3-Hydroxybutanoyl-CoA <=> Acetoacetyl-CoA. Reaction R01975. No gene is listed for this step.
Step 28: Acetoacetyl-CoA <=> Acetyl-CoA. 2 Acetyl-CoA <=> CoA + Acetoacetyl-CoA (R00238, EC 2.3.1.16, 2.3.1.9). Catalysed by acetyl-CoA C-acetyltransferase: M0R89_14495, M0R89_16945, M0R89_17155; acetyl-CoA acyltransferase: M0R89_04850.

[Further reactions]
- Acetoacetyl-[acp] => (3R)-3-Hydroxybutanoyl-[acyl-carrier protein]. (3R)-3-Hydroxybutanoyl-[acyl-carrier protein] + NADP+ <=> Acetoacetyl-[acp] + NADPH + H+ (R04533, EC 1.1.1.100). Catalysed by 3-oxoacyl-[acyl-carrier protein] reductase: M0R89_07245, M0R89_17190.
- 3-Oxohexanoyl-[acp] => (3R)-3-Hydroxyhexanoyl-[acyl-carrier protein]. (3R)-3-Hydroxyhexanoyl-[acyl-carrier protein] + NADP+ <=> 3-Oxohexanoyl-[acp] + NADPH + H+ (R04953, EC 1.1.1.100). Catalysed by 3-oxoacyl-[acyl-carrier protein] reductase: M0R89_07245, M0R89_17190.
- 3-Oxooctanoyl-[acp] => (3R)-3-Hydroxyoctanoyl-[acyl-carrier protein]. (3R)-3-Hydroxyoctanoyl-[acyl-carrier protein] + NADP+ <=> 3-Oxooctanoyl-[acp] + NADPH + H+ (R04536, EC 1.1.1.100). Catalysed by 3-oxoacyl-[acyl-carrier protein] reductase: M0R89_07245, M0R89_17190.
- 3-Oxodecanoyl-[acp] => (3R)-3-Hydroxydecanoyl-[acyl-carrier protein]. (3R)-3-Hydroxydecanoyl-[acyl-carrier protein] + NADP+ <=> 3-Oxodecanoyl-[acp] + NADPH (R04534, EC 1.1.1.100). Catalysed by 3-oxoacyl-[acyl-carrier protein] reductase: M0R89_07245, M0R89_17190.
- 3-Oxododecanoyl-[acp] => (3R)-3-Hydroxydodecanoyl-[acyl-carrier protein]. (3R)-3-Hydroxydodecanoyl-[acyl-carrier protein] + NADP+ <=> 3-Oxododecanoyl-[acp] + NADPH + H+ (R04964, EC 1.1.1.100). Catalysed by 3-oxoacyl-[acyl-carrier protein] reductase: M0R89_07245, M0R89_17190.
- 3-Oxotetradecanoyl-[acp] => (3R)-3-Hydroxytetradecanoyl-[acyl-carrier protein]. (3R)-3-Hydroxytetradecanoyl-[acyl-carrier protein] + NADP+ <=> 3-Oxotetradecanoyl-[acp] + NADPH + H+ (R04566, EC 1.1.1.100). Catalysed by 3-oxoacyl-[acyl-carrier protein] reductase: M0R89_07245, M0R89_17190.
- 3-Oxohexadecanoyl-[acp] => (3R)-3-Hydroxypalmitoyl-[acyl-carrier protein]. (3R)-3-Hydroxypalmitoyl-[acyl-carrier protein] + NADP+ <=> 3-Oxohexadecanoyl-[acp] + NADPH + H+ (R04543, EC 1.1.1.100). Catalysed by 3-oxoacyl-[acyl-carrier protein] reductase: M0R89_07245, M0R89_17190.
- Acetyl-CoA => Malonyl-CoA. ATP + Acetyl-CoA + HCO3- <=> ADP + Orthophosphate + Malonyl-CoA (R00742, EC 6.4.1.2). Catalysed by acetyl-CoA/propionyl-CoA/long-chain acyl-CoA carboxylase, biotin carboxylase, biotin carboxyl carrier protein: M0R89_00760.
- Hexadecanoic acid => Palmitoyl-CoA. ATP + Hexadecanoic acid + CoA <=> AMP + Palmitoyl-CoA + Diphosphate (R01280, EC 6.2.1.3). Catalysed by long-chain-fatty-acid---CoA ligase: M0R89_04945, M0R89_09990, M0R89_10065.
- 3-Oxostearoyl-[acp] => (3R)-3-Hydroxyoctadecanoyl-[acyl-carrier protein]. 3-Oxostearoyl-[acp] + NADPH + H+ <=> (3R)-3-Hydroxyoctadecanoyl-[acyl-carrier protein] + NADP+ (R07763, EC 1.1.1.100). Catalysed by 3-oxoacyl-[acyl-carrier protein] reductase: M0R89_07245, M0R89_17190.

Name of this pathway: Fatty acid metabolism - Halorussus limi
KEGG pathway halx01212
Class: Pathway map

[Modules complete in this genome]
- beta-Oxidation, acyl-CoA synthesis (M00086)
